Transport, Outer Membrane Porin in an organism or community that the file does not name
Subsystem of SRR9274690.asm1 (Gibbons-Lab/2021_microbiome_course_data), a genome-scale metabolic model of an organism or community that the file does not name. It holds 80 reactions and 1 gene.
The model file names no subsystems; reactions are grouped by the subsystem or pathway that their identifiers have in BiGG, VMH, KEGG or MetaCyc, so a group may be only a fragment of its pathway.

- 4-Aminobutanoate [extracellular space] <=> 4-Aminobutanoate [periplasm]. 4-aminobutyrate transport via diffusion (extracellular to periplasm), no gene assigned.
- N-Acetyl-D-glucosamine [extracellular space] <=> N-Acetyl-D-glucosamine [periplasm]. N-Acetyl-D-glucosamine transport via diffusion (extracellular to periplasm), no gene assigned.
- Adenine [extracellular space] <=> Adenine [periplasm]. Adenine transport via diffusion (extracellular to periplasm), no gene assigned.
- 2-Aminoethylphosphonate [extracellular space] <=> 2-Aminoethylphosphonate [periplasm]. AEP transport via diffusion extracellular to periplasm, no gene assigned.
- 2-Oxoglutarate [extracellular space] <=> 2-Oxoglutarate [periplasm]. Alpha-ketoglutarate transport via diffusion (extracellular to periplasm), no gene assigned.
- L-Alanine [extracellular space] <=> L-Alanine [periplasm]. L-alanine transport via diffusion (extracellular to periplasm), no gene assigned.
- N-Acetyl-D-glucosamine(anhydrous)N-Acetylmuramic acid [extracellular space] <=> N-Acetyl-D-glucosamine(anhydrous)N-Acetylmuramic acid [periplasm]. GlcNAc-anhMurNAc transport via diffusion (extracellular to periplasm), no gene assigned.
- Arbutin [extracellular space] => Arbutin [periplasm]. Arbutin transport via diffusion (extracellular to periplasm), no gene assigned.
- L-Arabinose [extracellular space] <=> L-Arabinose [periplasm]. L-arabinose transport via diffusion (extracellular to periplasm), no gene assigned.
- L-Arginine [extracellular space] <=> L-Arginine [periplasm]. L-arginine transport via diffusion (extracellular to periplasm), no gene assigned.
- L-Asparagine [extracellular space] <=> L-Asparagine [periplasm]. L-asparagine transport via diffusion (extracellular to periplasm), no gene assigned.
- Arsenite [extracellular space] <=> Arsenite [periplasm]. Arsenite transport via diffusion (extracellular to periplasm), no gene assigned.
- L-Aspartate [extracellular space] <=> L-Aspartate [periplasm]. L-aspartate transport via diffusion (extracellular to periplasm), no gene assigned.
- Beta-Alanine [extracellular space] <=> Beta-Alanine [periplasm]. Beta-alanine transport via diffusion (extracellular to periplasm), no gene assigned.
- Calcium [extracellular space] <=> Calcium [periplasm]. Calcium (Ca+2) transport via diffusion (extracellular to periplasm) (EC 3.6.3.8), no gene assigned.
- Cadmium [extracellular space] <=> Cadmium [periplasm]. Cadmium (Cd+2) transport via diffusion (extracellular to periplasm), no gene assigned.
- N,N'-diacetylchitobiose [extracellular space] <=> N,N'-diacetylchitobiose [periplasm]. Chitobiose transport via diffusion (extracellular to periplasm), no gene assigned.
- Citrate [extracellular space] <=> Citrate [periplasm]. Citrate transport via diffusion (extracellular to periplasm), no gene assigned.
- Cellobiose [extracellular space] <=> Cellobiose [periplasm]. Cellobiose transport transport via diffusion extracellular to periplasm, no gene assigned.
- Chloride [extracellular space] <=> Chloride [periplasm]. Chloride (Cl-1) transport via diffusion (extracellular to periplasm), no gene assigned.
- Chloramphenicol [extracellular space] <=> Chloramphenicol [periplasm]. Chloramphenicol transport via diffusion (extracellular to periplasm), no gene assigned.
- CO2 [extracellular space] <=> CO2 [periplasm]. CO2 transport via diffusion (extracellular to periplasm), spontaneous (no gene).
- L-Carnitine [extracellular space] <=> L-Carnitine [periplasm]. L-carnitine transport via diffusion (extracellular to periplasm), no gene assigned.
- 1,5-Diaminopentane [extracellular space] <=> 1,5-Diaminopentane [periplasm]. 1,5-Diaminopentane transport via diffusion (extracellular to periplasm), no gene assigned.
- Decanoate (n-C10:0) [extracellular space] <=> Decanoate (n-C10:0) [periplasm]. Decanoate transport via diffusion (extracellular to periplasm), no gene assigned.
- D-Serine [extracellular space] <=> D-Serine [periplasm]. D-serine transport via diffusion (extracellular to periplasm), no gene assigned.
- Ethanolamine [extracellular space] <=> Ethanolamine [periplasm]. Ethanolamine transport via diffusion (extracellular), no gene assigned.
- Fe2+ [extracellular space] <=> Fe2+ [periplasm]. Iron (II) transport via diffusion (extracellular to periplasm), no gene assigned.
- Iron (Fe3+) [extracellular space] <=> Iron (Fe3+) [periplasm]. Iron (III) transport via diffusion (extracellular to periplasm), no gene assigned.
- Sn-Glycero-3-phosphocholine [extracellular space] <=> Sn-Glycero-3-phosphocholine [periplasm]. Glycero-3-phosphocholine transport via diffusion (extracellular to periplasm), no gene assigned.
- Sn-Glycero-3-phosphoethanolamine [extracellular space] <=> Sn-Glycero-3-phosphoethanolamine [periplasm]. Glycero-3-phosphoethanolamine transport via diffusion (extracellular to periplasm), no gene assigned.
- Sn-Glycero-3-phospho-1-inositol [extracellular space] <=> Sn-Glycero-3-phospho-1-inositol [periplasm]. Glycero-3-phospho-1-inositol transport via diffusion (extracellular to periplasm), no gene assigned.
- Glycerophosphoserine [extracellular space] <=> Glycerophosphoserine [periplasm]. Glycerophosphserine transport via diffusion (extracellular to periplasm), no gene assigned.
- D-Galactose [extracellular space] <=> D-Galactose [periplasm]. D-galactose transport via diffusion (extracellular to periplasm), no gene assigned.
- L-Glutamine [extracellular space] <=> L-Glutamine [periplasm]. L-glutamine transport via diffusion (extracellular to periplasm), no gene assigned.
- Glycine betaine [extracellular space] <=> Glycine betaine [periplasm]. Glycine betaine transport via diffusion (extracellular to periplasm), no gene assigned.
- H2O [extracellular space] <=> H2O [periplasm]. H2O transport via diffusion (extracellular to periplasm), spontaneous (no gene).
- L-Histidine [extracellular space] <=> L-Histidine [periplasm]. L-histidine transport via diffusion (extracellular to periplasm), no gene assigned.
- L-Homoserine [extracellular space] <=> L-Homoserine [periplasm]. L-homoserine transport via diffusion (extracellular to periplasm), no gene assigned.
- Hexanoate (n-C6:0) [extracellular space] <=> Hexanoate (n-C6:0) [periplasm]. Hexanoate transport via diffusion (extracellular to periplasm), no gene assigned.
- Isocitrate [extracellular space] <=> Isocitrate [periplasm]. Citrate transport via diffusion extracellular to periplasm, no gene assigned.
- L-alanine-L-glutamate [extracellular space] <=> L-alanine-L-glutamate [periplasm]. L-alanyl-L-glutamate transport via diffusion (extracellular to periplasm), no gene assigned.
- Lactose [extracellular space] <=> Lactose [periplasm]. Lactose transport via diffusion (extracellular to periplasm), no gene assigned.
- L-Lysine [extracellular space] <=> L-Lysine [periplasm]. L-lysine transport via diffusion (extracellular to periplasm), no gene assigned.
- D-Mannose [extracellular space] <=> D-Mannose [periplasm]. D-mannose transport via diffusion (extracellular to periplasm), no gene assigned.
- Methanol [extracellular space] <=> Methanol [periplasm]. Methanol transport via diffusion (extracellular to periplasm), spontaneous (no gene).
- D-Methionine [extracellular space] <=> D-Methionine [periplasm]. D-methionine transport via diffusion (extracellular to periplasm), no gene assigned.
- Magnesium [extracellular space] <=> Magnesium [periplasm]. Magnesium (Mg+2) transport via diffusion (extracellular to periplasm), no gene assigned.
- S-Methyl-L-methionine [extracellular space] <=> S-Methyl-L-methionine [periplasm]. S-methyl-L-methionine transport via diffusion (extracellular to periplasm), no gene assigned.
- Ammonium [extracellular space] <=> Ammonium [periplasm]. Ammonia transport via diffusion (extracellular to periplasm), spontaneous (no gene).
- Nickel [extracellular space] <=> Nickel [periplasm]. Nickel transport via diffusion (extracellular to periplasm), no gene assigned.
- Nitrite [extracellular space] <=> Nitrite [periplasm]. Nitrite transport via diffusion (extracellular to periplasm), no gene assigned.
- Nitrate [extracellular space] <=> Nitrate [periplasm]. Nitrate transport via diffusion (extracellular to periplasm), no gene assigned.
- O2 [extracellular space] <=> O2 [periplasm]. Oxygen transport via diffusion (extracellular to periplasm), spontaneous (no gene).
- Octanoate (n-C8:0) [extracellular space] <=> Octanoate (n-C8:0) [periplasm]. Octanoate transport via diffusion (extracellular to periplasm), no gene assigned.
- Ornithine [extracellular space] <=> Ornithine [periplasm]. Ornithine transport via diffusion (extracellular to periplasm), no gene assigned.
- Phenylacetaldehyde [extracellular space] <=> Phenylacetaldehyde [periplasm]. Phenethylacetaldehyde transport via diffusion (extracellular to periplasm), no gene assigned.
- Phenethylamine [extracellular space] <=> Phenethylamine [periplasm]. Phenethylamine transport via diffusion (extracellular to periplasm), no gene assigned.
- L-Phenylalanine [extracellular space] <=> L-Phenylalanine [periplasm]. L-phenylalanine transport via diffusion (extracellular to periplasm), no gene assigned.
- Propionate (n-C3:0) [extracellular space] <=> Propionate (n-C3:0) [periplasm]. Propionate transport via diffusion, no gene assigned.
- L-Proline [extracellular space] <=> L-Proline [periplasm]. L-proline transport via diffusion (extracellular to periplasm), no gene assigned.
- Putrescine [extracellular space] <=> Putrescine [periplasm]. Putrescine transport via diffusion (extracellular to periplasm), no gene assigned.
- Raffinose [extracellular space] <=> Raffinose [periplasm]. Raffinose transport transport via diffusion extracellular to periplasm, no gene assigned.
- D-Ribose [extracellular space] <=> D-Ribose [periplasm]. Ribose transport via diffusion (extracellular to periplasm), no gene assigned.
- Selenate [extracellular space] <=> Selenate [periplasm]. Selenate transport via diffusion (extracellular to periplasm), no gene assigned.
- L-Serine [extracellular space] <=> L-Serine [periplasm]. L-serine transport via diffusion (extracellular to periplasm), no gene assigned.
- Shikimate [extracellular space] <=> Shikimate [periplasm]. Shikimate transport via diffusion (extracellular to periplasm), no gene assigned.
- Selenite [extracellular space] <=> Selenite [periplasm]. Selenite transport via diffusion (extracellular to periplasm), no gene assigned.
- Sulfite [extracellular space] <=> Sulfite [periplasm]. Sulfite transport via diffusion (extracellular to periplasm), no gene assigned.
- Sulfate [extracellular space] <=> Sulfate [periplasm]. Sulfate transport via diffusion (extracellular to periplasm), no gene assigned.
- Sucrose [extracellular space] <=> Sucrose [periplasm]. Sucrose transport transport via diffusion (extracellular to periplasm), no gene assigned.
- Sucrose [periplasm] => Sucrose [cytosol]. Sucrose transport via permease, encoded by k141_83_26.
- Tetrathionate [extracellular space] <=> Tetrathionate [periplasm]. Tetrathionate transport via diffusion extracellular to periplasm, no gene assigned.
- Trehalose [extracellular space] <=> Trehalose [periplasm]. Trehalose transport via diffusion (extracellular to periplasm), no gene assigned.
- L-Tryptophan [extracellular space] <=> L-Tryptophan [periplasm]. L-tryptophan transport via diffusion (extracellular to periplasm), no gene assigned.
- L-Tyrosine [extracellular space] <=> L-Tyrosine [periplasm]. L-tyrosine transport via diffusion (extracellular to periplasm), no gene assigned.
- Urate [extracellular space] <=> Urate [periplasm]. Uric acid transport, no gene assigned.
- Uracil [extracellular space] <=> Uracil [periplasm]. Uracil transport via diffusion (extracellular to periplasm), no gene assigned.
- Xanthine [extracellular space] <=> Xanthine [periplasm]. Xanthine transport via diffusion (extracellular to periplasm), no gene assigned.
- D-Xylose [extracellular space] <=> D-Xylose [periplasm]. D-xylose transport via diffusion (extracellular to periplasm), no gene assigned.